Selenoamino acid metabolism in an organism or community that the file does not name
Subsystem of SRR9220534.asm1 (Gibbons-Lab/2021_microbiome_course_data), a genome-scale metabolic model of an organism or community that the file does not name. It holds 4 reactions and 6 genes.
The model file names no subsystems; reactions are grouped by the subsystem or pathway that their identifiers have in BiGG, VMH, KEGG or MetaCyc, so a group may be only a fragment of its pathway.

1. Selenate adenylyltransferase, EC 2.7.7.4
   ATP + H+ + Selenate → Adenylylselenate + Diphosphate  (cytosol)
   Genes: k141_108_93 or (k141_108_94 and k141_108_95)
   MetaNetX MNXR104310

2. Adenylyl-selenate kinase, EC 2.7.1.25
   Adenylylselenate + ATP → 3'-Phosphoadenylylselenate + ADP + H+  (cytosol)
   Genes: k141_108_93 or (k141_108_94 and k141_108_95)
   MetaNetX MNXR95491

3. O3-Acetyl-L-serine acetate-lyase (adding hydrogen sulfide), cytosol, EC 2.5.1.47
   O-Acetyl-L-serine + Selenide → Acetate + Selenocysteine  (cytosol)
   Genes: k141_64_140 or k141_64_146
   KEGG R03601; MetaNetX MNXR95414

4. Selenocysteine lyase (nadph)
   NADPH + Selenocysteine → L-Alanine + NADP+ + Selenide  (cytosol)
   Genes: k141_37_290
   MetaNetX MNXR104313